One subsystem of agita_genomic (mishakula-group/Dechloromonas_agitata_GSM), a genome-scale metabolic model of an organism or community that the file does not name: 23 reactions and 8 genes.

1. ethanol:NAD+ oxidoreductase, EC 1.1.1.1
   NAD-c0 + Ethanol-c0 <=> H+-c0 + NADH-c0 + Acetaldehyde-c0  (cytosol)
   Genes: NZ_KI912532_1_1578478_1579611

2. retinol:NAD+ oxidoreductase, EC 1.1.1.1
   NAD-c0 + Retinol-c0 <=> H+-c0 + NADH-c0 + Retinal-c0  (cytosol)
   Genes: NZ_KI912532_1_1578478_1579611

3. Propane-1,3-diol:NAD+ 1-oxidoreductase, EC 1.1.1.202
   H+-c0 + NADH-c0 + Propanal-c0 <=> NAD-c0 + Optal-c0  (cytosol)
   Genes: NZ_KI912532_1_1578478_1579611

4. (2R,3S)-3-methylmalate:NAD+ oxidoreductase, EC 1.1.1.85
   NAD-c0 + D-erythro-3-Methylmalate-c0 => CO2-c0 + NADH-c0 + 2-Oxobutyrate-c0  (cytosol)
   Genes: NZ_KI912532_1_104823_103774 or NZ_KI912532_1_2012443_2011376

5. Phenylethylalcohol:NAD+ oxidoreductase, EC 1.1.1.1
   NAD-c0 + 2-phenylethanol-c0 <=> H+-c0 + NADH-c0 + alpha-Tolualdehyde-c0  (cytosol)
   Genes: NZ_KI912532_1_1578478_1579611

6. 4-Hydroxyphenylethanol:NAD+ oxidoreductase, EC 1.1.1.1
   NAD-c0 + Tyrosol <=> H+-c0 + NADH-c0 + 4-Hydroxyphenylacetaldehyde-c0  (cytosol)
   Genes: NZ_KI912532_1_1578478_1579611

7. 3-Isopropylmalate:NAD+ oxidoreductase, EC 1.1.1.85
   NAD-c0 + 3-Isopropylmalate-c0 <=> H+-c0 + NADH-c0 + 2-isopropyl-3-oxosuccinate-c0  (cytosol)
   Genes: NZ_KI912532_1_104823_103774 or NZ_KI912532_1_2012443_2011376

8. rxn03282, EC 1.1.1.1
   NAD-c0 + 5beta-Cholestane-3alpha,7alpha,26-triol <=> H+-c0 + NADH-c0 + 3alpha,7alpha-Dihydroxy-5beta-cholestan-26-al  (cytosol)
   Genes: NZ_KI912532_1_1578478_1579611

9. 3,4-dihydroxyphenylethyleneglycol:NAD+ oxidoreductase, EC 1.1.1.1
   NAD-c0 + 3,4-Dihydroxyphenylethyleneglycol-c0 <=> H+-c0 + NADH-c0 + 3,4-Dihydroxymandelaldehyde-c0  (cytosol)
   Genes: NZ_KI912532_1_1578478_1579611

10. 3-Methylbutanol:NAD(P) oxidoreductase, EC 1.1.1.1
   NAD-c0 + Isoamyl alcohol-c0 <=> H+-c0 + NADH-c0 + 3-Methylbutanal-c0  (cytosol)
   Genes: NZ_KI912532_1_1578478_1579611

11. 1-hydroxymethylnaphthalene:NAD+ oxidoreductase, EC 1.1.1.1
   NAD-c0 + 1-Naphthalenemethanol <=> H+-c0 + NADH-c0 + 1-Naphthaldehyde  (cytosol)
   Genes: NZ_KI912532_1_1578478_1579611

12. (2-naphthyl)methanol:NAD+ oxidoreductase, EC 1.1.1.1
   NAD-c0 + (2-Naphthyl)methanol <=> H+-c0 + NADH-c0 + 2-Naphthaldehyde  (cytosol)
   Genes: NZ_KI912532_1_1578478_1579611

13. alcophosphamide:NAD+ oxidoreductase, EC 1.1.1.1
   H+-c0 + NADH-c0 + Aldophosphamide <=> NAD-c0 + Alcophosphamide  (cytosol)
   Genes: NZ_KI912532_1_1578478_1579611

14. Glycerol:NAD+ oxidoreductase, EC 1.1.1.21, 1.1.1.139
   NAD-c0 + Glycerol-c0 => H+-c0 + NADH-c0 + D-Glyceraldehyde-c0  (cytosol)
   Genes: NZ_KI912532_1_1578478_1579611 or NZ_KI912532_1_2258826_2259962 Closed in the default model.

15. 2-phenyl-1,3-propanediol monocarbamate:NAD+ oxidoreductase, EC 1.1.1.1
   NAD-c0 + 2-Phenyl-1,3-propanediol monocarbamate <=> H+-c0 + NADH-c0 + 3-Carbamoyl-2-phenylpropionaldehyde  (cytosol)
   Genes: NZ_KI912532_1_1578478_1579611

16. 4-hydroxy-5-phenyltetrahydro-1,3-oxazin-2-one:NAD+ oxidoreductase, EC 1.1.1.1
   NAD-c0 + 4-Hydroxy-5-phenyltetrahydro-1,3-oxazin-2-one <=> H+-c0 + NADH-c0 + 5-Phenyl-1,3-oxazinane-2,4-dione  (cytosol)
   Genes: NZ_KI912532_1_1578478_1579611

17. trans-3-Chloro-2-propene-1-ol:NAD+ oxidoreductase, EC 1.1.1.1
   NAD-c0 + trans-3-Chloro-2-propene-1-ol <=> H+-c0 + NADH-c0 + 3-Chloroallyl aldehyde  (cytosol)
   Genes: NZ_KI912532_1_1578478_1579611

18. cis-3-Chloro-2-propene-1-ol:NAD+ oxidoreductase, EC 1.1.1.1
   NAD-c0 + cis-3-Chloro-2-propene-1-ol <=> H+-c0 + NADH-c0 + cis-3-Chloroallyl aldehyde  (cytosol)
   Genes: NZ_KI912532_1_1578478_1579611

19. 3-isopropylmalate dehydrogenase, EC 1.1.1.85
   NAD-c0 + 3-Isopropylmalate-c0 => CO2-c0 + NADH-c0 + 4MOP-c0  (cytosol)
   Genes: NZ_KI912532_1_104823_103774 or NZ_KI912532_1_2012443_2011376

20. acetyl-CoA:3-methyl-2-oxobutanoate C-acetyltransferase (thioester-hydrolysing, carboxymethyl-forming), EC 2.3.3.13, 4.1.3.12
   H2O-c0 + Acetyl-CoA-c0 + 3-Methyl-2-oxobutanoate-c0 => H+-c0 + CoA-c0 + 2-Isopropylmalate-c0  (cytosol)
   Genes: NZ_KI912532_1_3442130_3440601 or NZ_KI912532_1_367430_369079

21. 2-Isopropylmalate hydro-lyase, EC 4.2.1.33
   2-Isopropylmalate-c0 <=> H2O-c0 + 2-Isopropylmaleate-c0  (cytosol)
   Genes: NZ_KI912532_1_105474_104836 and NZ_KI912532_1_107105_105714

22. 3-Isopropylmalate hydro-lyase, EC 4.2.1.33
   3-Isopropylmalate-c0 <=> H2O-c0 + 2-Isopropylmaleate-c0  (cytosol)
   Genes: NZ_KI912532_1_105474_104836 and NZ_KI912532_1_107105_105714

23. 3-isopropylmalate dehydratase, EC 4.2.1.33
   2-Isopropylmalate-c0 <=> 3-Isopropylmalate-c0  (cytosol)
   Genes: NZ_KI912532_1_105474_104836 and NZ_KI912532_1_107105_105714

Genes: NZ_KI912532_1_1578478_1579611, NZ_KI912532_1_104823_103774, NZ_KI912532_1_2012443_2011376, NZ_KI912532_1_2258826_2259962, NZ_KI912532_1_3442130_3440601, NZ_KI912532_1_367430_369079, NZ_KI912532_1_105474_104836, NZ_KI912532_1_107105_105714

Subsystem: 3-methylbutanol biosynthesis (engineered)